One subsystem of AGORA2 Salmonella enterica subsp enterica serovar Agona str SH08SF124, a genome-scale metabolic model of Salmonella enterica subsp enterica serovar Agona str SH08SF124, version 2.01: 5 reactions and 6 genes.

reaction | equation | compartment | EC | gene rule | PMID
Dimethylallyltranstransferase | Dimethylallyl diphosphate + Isopentenyl diphosphate => Geranyl diphosphate + Diphosphate | cytosol | 2.5.1.1 | (WP_001047354.1 or F514_RS47360) and unknown gene and (WP_000348074.1 or F514_RS38265) and unknown gene | -
Geranyltranstransferase | Geranyl diphosphate + Isopentenyl diphosphate => Farnesyl diphosphate + Diphosphate | cytosol | 2.5.1.10 | ((F514_RS47360 or WP_001047354.1) and unknown gene and (WP_000348074.1 or F514_RS38265) and unknown gene) or (F514_RS38265 or WP_000348074.1) | -
Farnesyltranstransferase | Farnesyl diphosphate + Isopentenyl diphosphate => 2-trans,6-trans,10-trans-geranylgeranyl diphosphate(3-) + Diphosphate | cytosol | 2.5.1.29 | F514_RS47360 or WP_001047354.1 | -
Farnesyltranstransferase (Trans, Trans, Cis-Geranylgeranyl Diphosphate-Generating) | Farnesyl diphosphate + Isopentenyl diphosphate => Diphosphate + trans,trans,cis-Geranylgeranyl diphosphate | cytosol | 2.5.1.- | F514_RS31160 | -
Squalene epoxidase (nad[c]) | H+ + NADH + O2 + squalene => (S)-2,3-epoxysqualene + H2O + NAD+ | cytosol | - | WP_000826828.1 | -

Genes: WP_001047354.1, F514_RS47360, WP_000348074.1, F514_RS38265, F514_RS31160, WP_000826828.1

Subsystem: Cholesterol metabolism